SRR9206150.asm1 (Gibbons-Lab/2021_microbiome_course_data): Iron uptake and metabolism
Organism: an organism or community that the file does not name
8 reactions and 4 genes.
The model file names no subsystems; reactions are grouped by the subsystem or pathway that their identifiers have in BiGG, VMH, KEGG or MetaCyc, so a group may be only a fragment of its pathway.

1. Carboxymycobactin secretion  to periplasm
   Carboxymycobactin T (R=8 carbon, final carbon is carboxyl group) [cytosol] + H+ [periplasm] -> Carboxymycobactin T (R=8 carbon, final carbon is carboxyl group) [periplasm] + H+ [cytosol]

2. Carboxymycobactin secretion  to extracellular
   Carboxymycobactin T (R=8 carbon, final carbon is carboxyl group) [periplasm] + H+ [periplasm] -> Carboxymycobactin T (R=8 carbon, final carbon is carboxyl group) [extracellular space] + H+ [cytosol]

3. Iron transport from ferric dicitrate via ABC system  periplasm
   ATP [cytosol] + Fe(III)dicitrate [periplasm] + H2O [cytosol] -> ADP [cytosol] + Fe(III)dicitrate [cytosol] + H+ [cytosol] + Phosphate [cytosol]
   Genes: k141_93_32 and k141_96_8

4. Ferric dicitrate chelation
   2 Citrate + Iron (Fe3+) <-> Fe(III)dicitrate  (cytosol)
   Genes: none (spontaneous)

5. Ferrypioverdine  Pputida specific  Ton dependent transport
   Ferrypyoverdine P putida KT2440 specific [extracellular space] + H+ [periplasm] -> Ferrypyoverdine P putida KT2440 specific [periplasm] + H+ [cytosol]

6. Ferrypyoverdine  dissociation reduction  Pputida specific
   2 Ferrypyoverdine P putida KT2440 specific + Reduced pyrroloquinoline-quinone <-> 2 Fe2+ + 2 H+ + Pyrroloquinoline-quinone + 2 Pyoverdine P putida specific  (periplasm)

7. Pyoverdine export system
   ATP [cytosol] + H2O [cytosol] + Pyoverdine P putida specific [periplasm] -> ADP [cytosol] + H+ [cytosol] + Phosphate [cytosol] + Pyoverdine P putida specific [extracellular space]
   Genes: k141_1_58 and k141_34_174

8. Ferripyoverdine complex formation  P putida KT2440 specific
   Iron (Fe3+) + Pyoverdine P putida specific <-> Ferrypyoverdine P putida KT2440 specific  (extracellular space)
   Genes: none (spontaneous)

Genes: k141_93_32, k141_96_8, k141_1_58, k141_34_174